A KEGG organism pathway
Organism: Limosilactobacillus fermentum CECT 5716 (Prokaryotes > Bacteria > Bacilli > Limosilactobacillus)
Projected from a reference pathway through KEGG orthologs, so not all of it need apply to this organism.

[Reaction sequence 1]
1. Acetyl-CoA <=> Acetyl phosphate. Acetyl-CoA + Orthophosphate <=> CoA + Acetyl phosphate (R00230, EC 2.3.1.8). Catalysed by phosphate acetyltransferase: LC40_0263.
2. Acetyl phosphate <=> Acetate. ATP + Acetate <=> ADP + Acetyl phosphate (R00315, EC 2.7.2.1). Catalysed by acetate kinase: LC40_0370.

Name of this pathway: Taurine and hypotaurine metabolism - Limosilactobacillus fermentum CECT 5716
KEGG pathway lfr00430
Class: Metabolism > Metabolism of other amino acids

[Modules complete in this genome]
- Phosphate acetyltransferase-acetate kinase pathway, acetyl-CoA => acetate (M00579)
